One subsystem of Lactobacillus casei strain Lc1542 (Tjmoutinho/Lactobacillus), a genome-scale metabolic model of Lacticaseibacillus casei: 6 reactions and 7 genes.
The model file names no subsystems; reactions are grouped by the subsystem or pathway that their identifiers have in BiGG, VMH, KEGG or MetaCyc, so a group may be only a fragment of its pathway.

1. 1D-myo-Inositol 1-phosphate phosphohydrolase, EC 3.1.3.25
   H2O + Inositol 1-phosphate -> Phosphate + L-Inositol  (cytosol)
   Genes: 1582__SBML_DOT0SBML_DOT__peg_._426

2. ATP:1D-myo-inositol-1,3,4,6-tetrakisphosphate 5-phosphotransferase, EC 2.7.1.140
   ATP + Inositol 1,3,4,6-tetrakisphosphate <-> ADP + Inositol 1,3,4,5,6-pentakisphosphate  (cytosol)
   Genes: 1582__SBML_DOT0SBML_DOT__peg_._1392 or 1582__SBML_DOT0SBML_DOT__peg_._2277 or 1582__SBML_DOT0SBML_DOT__peg_._889

3. 1D-myo-Inositol 4-phosphate phosphohydrolase, EC 3.1.3.25
   H2O + Inositol 4-phosphate -> Phosphate + L-Inositol  (cytosol)
   Genes: 1582__SBML_DOT0SBML_DOT__peg_._426

4. 2,4,6/3,5-Pentahydroxycyclohexanone hydro-lyase, EC 4.2.1.44
   2-Inosose -> H2O + DKDI  (cytosol)
   Genes: 1582__SBML_DOT0SBML_DOT__peg_._612

5. 3D-(3,5/4)-Trihydroxycyclohexane-1,2-dione acylhydrolase (decyclizing), EC 3.7.1.-, 3.7.1.22
   H2O + DKDI -> H+ + 5-Deoxy glucuronic acid  (cytosol)
   Genes: 1582__SBML_DOT0SBML_DOT__peg_._609

6. 5-Deoxy-glucuranate isomerase, EC 5.3.1.-
   5-Deoxy glucuronic acid <-> DKH  (cytosol)
   Genes: 1582__SBML_DOT0SBML_DOT__peg_._607

Genes: 1582__SBML_DOT0SBML_DOT__peg_._426, 1582__SBML_DOT0SBML_DOT__peg_._1392, 1582__SBML_DOT0SBML_DOT__peg_._2277, 1582__SBML_DOT0SBML_DOT__peg_._889, 1582__SBML_DOT0SBML_DOT__peg_._607, 1582__SBML_DOT0SBML_DOT__peg_._612, 1582__SBML_DOT0SBML_DOT__peg_._609

Subsystem: Inositol phosphate metabolism